A KEGG organism pathway
Organism: Legionella israelensis (Prokaryotes > Bacteria > other Gammaproteobacteria > Legionella) (part 2 of 2)
Derived from the reference map by orthology, which does not show that the pathway is active here.

Further reactions
* Acetate <=> Acetyl-CoA. ATP + Acetate + CoA <=> AMP + Diphosphate + Acetyl-CoA (R00235, EC 6.2.1.1). Catalysed by acetyl-CoA synthetase: acs (E4T55_08270).
* Propanoyl-CoA + Acetyl-CoA <=> 2-Methylacetoacetyl-CoA. Propanoyl-CoA + Acetyl-CoA <=> CoA + 2-Methylacetoacetyl-CoA (R00927, EC 2.3.1.16). Catalysed by acetyl-CoA acyltransferase: E4T55_00010.
* Malonyl-CoA <=> Dodecanoyl-[acyl-carrier protein]. Malonyl-CoA + Acetyl-CoA <=> Dodecanoyl-[acyl-carrier protein] (R11671). Catalysed by 3-oxoacyl-[acyl-carrier protein] reductase: fabG (E4T55_00235); enoyl-[acyl-carrier protein] reductase I: E4T55_02715, fabI (E4T55_10830), fabI (E4T55_11220); [acyl-carrier-protein] S-malonyltransferase: fabD.
* L-Aspartate <=> Oxaloacetate. L-Aspartate + 2-Oxoglutarate <=> Oxaloacetate + L-Glutamate (R00355, EC 2.6.1.1). Catalysed by aspartate aminotransferase: E4T55_07090.
* Pyruvate <=> Phosphoenolpyruvate. ATP + Pyruvate + H2O <=> AMP + Phosphoenolpyruvate + Orthophosphate (R00199, EC 2.7.9.2). Catalysed by pyruvate, water dikinase: ppsA (E4T55_01945).
* Pyruvate <=> Phosphoenolpyruvate. ATP + Pyruvate <=> ADP + Phosphoenolpyruvate (R00200, EC 2.7.1.40). Catalysed by pyruvate kinase: pyk (E4T55_08090).
* Pyruvate <=> Acetyl-CoA. Pyruvate + CoA + NAD+ <=> Acetyl-CoA + CO2 + NADH + H+ (R00209, EC 1.2.1.104). Catalysed by pyruvate dehydrogenase E1 component: aceE (E4T55_00785); dihydrolipoyl dehydrogenase: lpdA, E4T55_14500; pyruvate dehydrogenase E2 component (dihydrolipoyllysine-residue acetyltransferase): aceF (E4T55_00780).
* Pyruvate <=> Acetyl-CoA. 2 Reduced ferredoxin + Acetyl-CoA + CO2 + 2 H+ <=> 2 Oxidized ferredoxin + Pyruvate + CoA (R01196, EC 1.2.7.11). Catalysed by 2-oxoglutarate/2-oxoacid ferredoxin oxidoreductase subunit alpha: E4T55_14340; 2-oxoglutarate/2-oxoacid ferredoxin oxidoreductase subunit beta: E4T55_14345.
* 4-Coumarate <=> 4-Hydroxystyrene. 4-Coumarate <=> 4-Hydroxystyrene + CO2 (R02952, EC 4.1.1.102). Catalysed by flavin prenyltransferase: E4T55_06010.
* L-Tyrosine <=> 3-(4-Hydroxyphenyl)pyruvate. L-Tyrosine + 2-Oxoglutarate <=> 3-(4-Hydroxyphenyl)pyruvate + L-Glutamate (R00734, EC 2.6.1.1, 2.6.1.9). Catalysed by aspartate aminotransferase: E4T55_07090; histidinol-phosphate aminotransferase: hisC, E4T55_12665.
* Dimethylallyl diphosphate <=> tRNA containing 6-isopentenyladenosine. Dimethylallyl diphosphate + tRNA adenine <=> Diphosphate + tRNA containing 6-isopentenyladenosine (R01122, EC 2.5.1.75). Catalysed by tRNA dimethylallyltransferase: miaA (E4T55_05350).
* Menaquinone <=> Menaquinol. Menaquinone + H+ + NADH <=> Menaquinol + NAD+ (R02964, EC 1.6.5.2). Catalysed by NAD(P)H dehydrogenase (quinone): wrbA (E4T55_08200), E4T55_10235, wrbA (E4T55_10405).
* Phylloquinol <=> Phylloquinone. Phylloquinone + NADH + H+ <=> Phylloquinol + NAD+ (R03816, EC 1.6.5.2). Catalysed by NAD(P)H dehydrogenase (quinone): wrbA, E4T55_10235.
* L-Valine <=> 3-Methyl-2-oxobutanoic acid. L-Valine + H2O + NAD+ <=> 3-Methyl-2-oxobutanoic acid + Ammonia + NADH + H+ (R01434, EC 1.4.1.9). Catalysed by leucine dehydrogenase: E4T55_09250.
* L-Isoleucine <=> (S)-3-Methyl-2-oxopentanoic acid. L-Isoleucine + NAD+ + H2O <=> (S)-3-Methyl-2-oxopentanoic acid + Ammonia + NADH + H+ (R02196, EC 1.4.1.9). Catalysed by leucine dehydrogenase: E4T55_09250.
* 2-Oxoglutarate <=> Succinyl-CoA. 2 Reduced ferredoxin + Succinyl-CoA + CO2 + 2 H+ <=> 2 Oxidized ferredoxin + 2-Oxoglutarate + CoA (R01197, EC 1.2.7.11, 1.2.7.3). Catalysed by 2-oxoglutarate/2-oxoacid ferredoxin oxidoreductase subunit alpha: E4T55_14340; 2-oxoglutarate/2-oxoacid ferredoxin oxidoreductase subunit beta: E4T55_14345.
* 2-Oxoglutarate <=> Succinyl-CoA. 2-Oxoglutarate + CoA + NAD+ <=> Succinyl-CoA + CO2 + NADH + H+ (R08549, EC 1.2.1.105). Catalysed by 2-oxoglutarate dehydrogenase E1 component: E4T55_09805; dihydrolipoyl dehydrogenase: lpdA, E4T55_14500; 2-oxoglutarate dehydrogenase E2 component (dihydrolipoamide succinyltransferase): odhB (E4T55_09810).
* L-Glutamate <=> N-Acetyl-L-glutamate. Acetyl-CoA + L-Glutamate <=> CoA + N-Acetyl-L-glutamate (R00259, EC 2.3.1.1). Catalysed by glutamate N-acetyltransferase / amino-acid N-acetyltransferase: argJ (E4T55_01885).
* N-Acetyl-L-glutamate <=> N-Acetyl-L-glutamate 5-phosphate. ATP + N-Acetyl-L-glutamate <=> ADP + N-Acetyl-L-glutamate 5-phosphate (R02649, EC 2.7.2.8). Catalysed by acetylglutamate kinase: argB (E4T55_01880).
* Uroporphyrinogen I <=> Coproporphyrinogen I. Uroporphyrinogen I <=> Coproporphyrinogen I + 4 CO2 (R04972, EC 4.1.1.37). Catalysed by uroporphyrinogen decarboxylase: E4T55_03170.
* Heme <=> Heme O. Heme + H2O + trans,trans-Farnesyl diphosphate <=> Heme O + Diphosphate (R07411, EC 2.5.1.141). Catalysed by heme o synthase: E4T55_09350.
* 3-Phospho-D-glycerate <=> 3-Phospho-D-glyceroyl phosphate. ATP + 3-Phospho-D-glycerate <=> ADP + 3-Phospho-D-glyceroyl phosphate (R01512, EC 2.7.2.3). Catalysed by phosphoglycerate kinase: E4T55_08085.
* L-Serine <=> Pyruvate. L-Serine <=> Pyruvate + Ammonia (R00220, EC 4.3.1.17). Catalysed by L-serine dehydratase: E4T55_02070.
* O-Phospho-L-serine <=> 3-Phosphonooxypyruvate. O-Phospho-L-serine + 2-Oxoglutarate <=> 3-Phosphonooxypyruvate + L-Glutamate (R04173, EC 2.6.1.52). Catalysed by phosphoserine aminotransferase: serC (E4T55_00700).
* L-Cystathionine <=> L-Homocysteine. L-Cystathionine + H2O <=> L-Homocysteine + Ammonia + Pyruvate (R01286, EC 4.4.1.13). Catalysed by cysteine-S-conjugate beta-lyase: E4T55_13615.
* 2-(2'-Methylthio)ethylmalic acid <=> 3-(2'-Methylthio)ethylmalic acid (R08620, EC 4.2.1.170). Catalysed by 3-isopropylmalate/(R)-2-methylmalate dehydratase large subunit: leuC.
* 2-Oxo-5-methylthiopentanoic acid <=> Homomethionine. 2-Oxo-5-methylthiopentanoic acid + L-Amino acid <=> Homomethionine + 2-Oxo acid (R08622, EC 2.6.1.-). Catalysed by branched-chain amino acid aminotransferase: E4T55_11595.
* 2-Phospho-D-glycerate <=> Phosphoenolpyruvate. 2-Phospho-D-glycerate <=> Phosphoenolpyruvate + H2O (R00658, EC 4.2.1.11). Catalysed by enolase 1/2/3: E4T55_03280.
* 2-Phospho-D-glycerate <=> 3-Phospho-D-glycerate (R01518, EC 5.4.2.12). Catalysed by 2,3-bisphosphoglycerate-independent phosphoglycerate mutase: E4T55_09695.
* Ammonia <=> L-Glutamine. L-Glutamine + H2O <=> L-Glutamate + Ammonia (R00256, EC 3.5.1.2, 6.3.5.5). Catalysed by glutaminase: glsA (E4T55_01785); carbamoyl-phosphate synthase large subunit: carB; carbamoyl-phosphate synthase small subunit: E4T55_03140; phosphoribosylformylglycinamidine synthase subunit PurQ / glutaminase: purQ (E4T55_14720).
* L-Proline <=> (S)-1-Pyrroline-5-carboxylate. L-Proline + NAD+ <=> (S)-1-Pyrroline-5-carboxylate + NADH + H+ (R01248, EC 1.5.1.2). Catalysed by pyrroline-5-carboxylate reductase: E4T55_12570.
* L-Proline <=> (S)-1-Pyrroline-5-carboxylate. L-Proline + NADP+ <=> (S)-1-Pyrroline-5-carboxylate + NADPH + H+ (R01251, EC 1.5.1.2). Catalysed by pyrroline-5-carboxylate reductase: E4T55_12570.
* L-Proline <=> (S)-1-Pyrroline-5-carboxylate. L-Proline + Quinone <=> (S)-1-Pyrroline-5-carboxylate + Hydroquinone (R01253, EC 1.5.5.2). Catalysed by RHH-type transcriptional regulator, proline utilization regulon repressor / proline dehydrogenase / delta 1-pyrroline-5-carboxylate dehydrogenase: putA (E4T55_00840).
* ATP + Glycerol <=> ADP + sn-Glycerol 3-phosphate (R00847, EC 2.7.1.30). Catalysed by glycerol kinase: E4T55_00720.
* Links D-Glyceraldehyde and D-Glycerate. D-Glyceraldehyde + NAD+ + H2O <=> D-Glycerate + NADH + H+ (R01752, EC 1.2.1.3). Catalysed by aldehyde dehydrogenase (NAD+): E4T55_14000.
* CDP-diacylglycerol <=> Phosphatidylserine. CDP-diacylglycerol + L-Serine <=> CMP + Phosphatidylserine (R01800, EC 2.7.8.8). Catalysed by CDP-diacylglycerol---serine O-phosphatidyltransferase: pssA (E4T55_05470).
* Phosphatidylserine <=> Phosphatidylethanolamine. Phosphatidylserine <=> Phosphatidylethanolamine + CO2 (R02055, EC 4.1.1.65). Catalysed by phosphatidylserine decarboxylase: psd (E4T55_07245).
* Phosphatidate <=> CDP-diacylglycerol. CTP + Phosphatidate <=> Diphosphate + CDP-diacylglycerol (R01799, EC 2.7.7.41). Catalysed by phosphatidate cytidylyltransferase: E4T55_05235.
* CDP-diacylglycerol <=> Phosphatidylcholine. CDP-diacylglycerol + Choline <=> CMP + Phosphatidylcholine (R05794, EC 2.7.8.24). Catalysed by phosphatidylcholine synthase: E4T55_14535.
* Phosphatidate <=> 1-Acyl-sn-glycerol 3-phosphate. Phosphatidate + CoA <=> 1-Acyl-sn-glycerol 3-phosphate + Acyl-CoA (R02241, EC 2.3.1.51). Catalysed by 1-acyl-sn-glycerol-3-phosphate acyltransferase: E4T55_09890.
* ADP <=> ATP. ATP + NDP <=> ADP + Nucleoside triphosphate (R00331, EC 2.7.4.6). Catalysed by nucleoside-diphosphate kinase: E4T55_00805.
* N-Acetyl-L-glutamate 5-semialdehyde <=> N-Acetyl-L-glutamate 5-phosphate. N-Acetyl-L-glutamate 5-semialdehyde + Orthophosphate + NADP+ <=> N-Acetyl-L-glutamate 5-phosphate + NADPH + H+ (R03443, EC 1.2.1.38). Catalysed by N-acetyl-gamma-glutamyl-phosphate reductase: argC (E4T55_01890).
* sn-Glycerol 3-phosphate <=> Glycerone phosphate. sn-Glycerol 3-phosphate + NAD+ <=> Glycerone phosphate + NADH + H+ (R00842, EC 1.1.1.94). Catalysed by glycerol-3-phosphate dehydrogenase (NAD(P)+): E4T55_10155.
* sn-Glycerol 3-phosphate <=> Glycerone phosphate. sn-Glycerol 3-phosphate + NADP+ <=> Glycerone phosphate + NADPH + H+ (R00844, EC 1.1.1.94). Catalysed by glycerol-3-phosphate dehydrogenase (NAD(P)+): E4T55_10155.
* sn-Glycerol 3-phosphate <=> Glycerone phosphate. sn-Glycerol 3-phosphate + FAD <=> Glycerone phosphate + FADH2 (R00848, EC 1.1.5.3). Catalysed by glycerol-3-phosphate dehydrogenase: E4T55_00725.
* sn-Glycerol 3-phosphate <=> 1-Acyl-sn-glycerol 3-phosphate. Acyl phosphate + sn-Glycerol 3-phosphate <=> 1-Acyl-sn-glycerol 3-phosphate + Orthophosphate (R12241, EC 2.3.1.275). Catalysed by acyl phosphate:glycerol-3-phosphate acyltransferase: E4T55_12200.
* D-Ribulose 5-phosphate <=> D-Xylulose 5-phosphate (R01529, EC 5.1.3.1). Catalysed by ribulose-phosphate 3-epimerase: rpe (E4T55_09205).
* 2-Polyprenyl-6-methoxyphenol <=> 2-Polyprenyl-6-methoxy-1,4-benzoquinone. 2-Polyprenyl-6-methoxyphenol + Oxygen <=> 2-Polyprenyl-6-methoxy-1,4-benzoquinone + H2O (R08773, EC 1.14.13.-). Catalysed by 2-octaprenyl-6-methoxyphenol hydroxylase: ubiH.
* 2-Polyprenyl-6-methoxy-1,4-benzoquinone <=> 2-Polyprenyl-3-methyl-6-methoxy-1,4-benzoquinone. 2-Polyprenyl-6-methoxy-1,4-benzoquinone + S-Adenosyl-L-methionine <=> 2-Polyprenyl-3-methyl-6-methoxy-1,4-benzoquinone + S-Adenosyl-L-homocysteine (R08774). Catalysed by demethylmenaquinone methyltransferase / 2-methoxy-6-polyprenyl-1,4-benzoquinol methylase: ubiE.
* 2-Polyprenyl-3-methyl-6-methoxy-1,4-benzoquinone <=> 2-Polyprenyl-3-methyl-5-hydroxy-6-methoxy-1,4-benzoquinone. 2-Polyprenyl-3-methyl-6-methoxy-1,4-benzoquinone + Reduced acceptor + Oxygen <=> 2-Polyprenyl-3-methyl-5-hydroxy-6-methoxy-1,4-benzoquinone + Acceptor + H2O (R08775, EC 1.14.13.-). Catalysed by 3-demethoxyubiquinol 3-hydroxylase: coq7.
* D-Fructose 6-phosphate <=> D-Fructose 1,6-bisphosphate. ATP + D-Fructose 6-phosphate <=> ADP + D-Fructose 1,6-bisphosphate (R00756, EC 2.7.1.11). Catalysed by ATP-dependent phosphofructokinase / diphosphate-dependent phosphofructokinase: E4T55_04050.
* D-Fructose 1,6-bisphosphate <=> Glycerone phosphate + D-Glyceraldehyde 3-phosphate (R01068, EC 4.1.2.13). Catalysed by fructose-bisphosphate aldolase, class I: E4T55_05495.
* D-Glyceraldehyde 3-phosphate <=> Glycerone phosphate (R01015, EC 5.3.1.1). Catalysed by triosephosphate isomerase (TIM): E4T55_05820.
* D-Glyceraldehyde 3-phosphate <=> 3-Phospho-D-glyceroyl phosphate. D-Glyceraldehyde 3-phosphate + Orthophosphate + NAD+ <=> 3-Phospho-D-glyceroyl phosphate + NADH + H+ (R01061, EC 1.2.1.12). Catalysed by glyceraldehyde 3-phosphate dehydrogenase (phosphorylating): gap (E4T55_08080).
* D-Glyceraldehyde 3-phosphate + D-Fructose 6-phosphate <=> D-Erythrose 4-phosphate + D-Xylulose 5-phosphate. D-Fructose 6-phosphate + D-Glyceraldehyde 3-phosphate <=> D-Erythrose 4-phosphate + D-Xylulose 5-phosphate (R01067, EC 2.2.1.1). Catalysed by transketolase: tkt (E4T55_08075).
* D-Glyceraldehyde 3-phosphate + Sedoheptulose 7-phosphate <=> D-Xylulose 5-phosphate + D-Ribose 5-phosphate. Sedoheptulose 7-phosphate + D-Glyceraldehyde 3-phosphate <=> D-Ribose 5-phosphate + D-Xylulose 5-phosphate (R01641, EC 2.2.1.1). Catalysed by transketolase: tkt.
* D-Ribose 5-phosphate <=> 5-Phospho-alpha-D-ribose 1-diphosphate. ATP + D-Ribose 5-phosphate <=> AMP + 5-Phospho-alpha-D-ribose 1-diphosphate (R01049, EC 2.7.6.1). Catalysed by ribose-phosphate pyrophosphokinase: E4T55_09225, E4T55_09860.
* D-Ribose 5-phosphate <=> D-Ribulose 5-phosphate (R01056, EC 5.3.1.6). Catalysed by ribose 5-phosphate isomerase A: rpiA (E4T55_06675).
* D-Fructose 6-phosphate <=> D-Fructose 1,6-bisphosphate. Diphosphate + D-Fructose 6-phosphate <=> Orthophosphate + D-Fructose 1,6-bisphosphate (R00764, EC 2.7.1.90). Catalysed by ATP-dependent phosphofructokinase / diphosphate-dependent phosphofructokinase: E4T55_04050.
* 2-Oxoadipate <=> Glutaryl-CoA. 2-Oxoadipate + CoA + NAD+ <=> Glutaryl-CoA + CO2 + NADH + H+ (R01933, EC 1.2.1.-). Catalysed by dihydrolipoyl dehydrogenase: lpdA, E4T55_14500; 2-oxoglutarate dehydrogenase E2 component (dihydrolipoamide succinyltransferase): odhB.
* Glutaryl-CoA <=> Crotonoyl-CoA. Glutaryl-CoA + Electron-transferring flavoprotein <=> Crotonoyl-CoA + Reduced electron-transferring flavoprotein + CO2 (R02488, EC 1.3.8.6). Catalysed by glutaryl-CoA dehydrogenase: E4T55_09980.
* Indole <=> L-Tryptophan. L-Serine + Indole <=> L-Tryptophan + H2O (R00674, EC 4.2.1.20). Catalysed by tryptophan synthase alpha chain: E4T55_01265; tryptophan synthase beta chain: trpB.
* L-Arginine <=> Agmatine. L-Arginine <=> Agmatine + CO2 (R00566, EC 4.1.1.19). Catalysed by arginine decarboxylase: speA (E4T55_14305).
* Agmatine <=> N-Carbamoylputrescine. Agmatine + H2O <=> N-Carbamoylputrescine + Ammonia (R01416, EC 3.5.3.12). Catalysed by agmatine deiminase: E4T55_14310.
* Isocitrate <=> Oxalosuccinate. Isocitrate + NADP+ <=> Oxalosuccinate + NADPH + H+ (R01899, EC 1.1.1.42). Catalysed by isocitrate dehydrogenase: E4T55_01865.
* Oxalosuccinate <=> 2-Oxoglutarate. Oxalosuccinate <=> 2-Oxoglutarate + CO2 (R00268, EC 1.1.1.42). Catalysed by isocitrate dehydrogenase: E4T55_01865.
* (S)-Malate <=> Fumarate. (S)-Malate <=> Fumarate + H2O (R01082, EC 4.2.1.2). Catalysed by fumarate hydratase, class II: fumC (E4T55_09000).
* D-Glucose 1-phosphate <=> alpha-D-Glucose 6-phosphate (R00959, EC 5.4.2.2). Catalysed by phosphomannomutase / phosphoglucomutase: E4T55_04920.
* alpha-D-Glucose 6-phosphate <=> beta-D-Glucose 6-phosphate (R02739, EC 5.3.1.9). Catalysed by glucose-6-phosphate isomerase: E4T55_13060.
* beta-D-Glucose 6-phosphate <=> D-Glucono-1,5-lactone 6-phosphate. beta-D-Glucose 6-phosphate + NADP+ <=> D-Glucono-1,5-lactone 6-phosphate + NADPH + H+ (R02736, EC 1.1.1.363, 1.1.1.49). Catalysed by glucose-6-phosphate 1-dehydrogenase: zwf (E4T55_01150).
* D-Glucono-1,5-lactone 6-phosphate <=> 6-Phospho-D-gluconate. D-Glucono-1,5-lactone 6-phosphate + H2O <=> 6-Phospho-D-gluconate (R02035, EC 3.1.1.31). Catalysed by 6-phosphogluconolactonase: pgl (E4T55_01145).
* beta-D-Glucose 6-phosphate <=> D-Glucono-1,5-lactone 6-phosphate. beta-D-Glucose 6-phosphate + NAD+ <=> D-Glucono-1,5-lactone 6-phosphate + NADH + H+ (R10907, EC 1.1.1.363). Catalysed by glucose-6-phosphate 1-dehydrogenase: zwf.
* alpha-D-Glucose 6-phosphate <=> beta-D-Fructose 6-phosphate (R02740, EC 5.3.1.9). Catalysed by glucose-6-phosphate isomerase: E4T55_13060.
* alpha-D-Glucose 6-phosphate <=> D-Fructose 6-phosphate (R13199, EC 5.3.1.9). Catalysed by glucose-6-phosphate isomerase: E4T55_13060.
* D-Glucose 1-phosphate <=> D-Glucose 6-phosphate (R08639, EC 5.4.2.2). Catalysed by phosphomannomutase / phosphoglucomutase: E4T55_04920.
* D-Glucose 6-phosphate <=> D-Glucose. ATP + D-Glucose <=> ADP + D-Glucose 6-phosphate (R00299, EC 2.7.1.2). Catalysed by glucokinase: E4T55_01135.
* D-Glucose 6-phosphate <=> D-Fructose 6-phosphate (R00771, EC 5.3.1.9). Catalysed by glucose-6-phosphate isomerase: E4T55_13060.
* 1D-myo-Inositol 3-phosphate <=> myo-Inositol. 1D-myo-Inositol 3-phosphate + H2O <=> myo-Inositol + Orthophosphate (R01187, EC 3.1.3.25). Catalysed by myo-inositol-1(or 4)-monophosphatase: E4T55_01040.
* alpha,alpha-Trehalose <=> D-Glucose. alpha,alpha-Trehalose + Orthophosphate <=> D-Glucose + beta-D-Glucose 1-phosphate (R02727, EC 2.4.1.64). Catalysed by alpha,alpha-trehalose phosphorylase: E4T55_01120.
* Succinate <=> Succinyl-CoA. ATP + Succinate + CoA <=> ADP + Orthophosphate + Succinyl-CoA (R00405, EC 6.2.1.5). Catalysed by succinyl-CoA synthetase alpha subunit: sucD (E4T55_09820); succinyl-CoA synthetase beta subunit: sucC (E4T55_09815).
* Succinate <=> Fumarate. Quinone + Succinate <=> Hydroquinone + Fumarate (R02164, EC 1.3.5.1). Catalysed by succinate dehydrogenase flavoprotein subunit: sdhA (E4T55_09795); succinate dehydrogenase iron-sulfur subunit: E4T55_09800; succinate dehydrogenase cytochrome b subunit: sdhC (E4T55_09785); succinate dehydrogenase membrane anchor subunit: sdhD (E4T55_09790).
* L-Threonine <=> Glycine. L-Threonine <=> Glycine + Acetaldehyde (R00751, EC 4.1.2.48). Catalysed by threonine aldolase: E4T55_13995.
* Penicillin <=> Penicilloic acid. Penicillin + H2O <=> Penicilloic acid (R06363, EC 3.5.2.6). Catalysed by beta-lactamase class A: bla (E4T55_06915).
* Fe-coproporphyrin III <=> Coproporphyrin III. Fe-coproporphyrin III + 2 H+ <=> Coproporphyrin III + Fe2+ (R11329, EC 4.99.1.9). Catalysed by protoporphyrin/coproporphyrin ferrochelatase: E4T55_09380.
* Aminofructose 6-phosphate <=> Iminoerythrose 4-phosphate. Aminofructose 6-phosphate + D-Ribose 5-phosphate <=> Iminoerythrose 4-phosphate + Sedoheptulose 7-phosphate (R06590, EC 2.2.1.1). Catalysed by transketolase: tkt.
* AMP <=> ADP. ATP + AMP <=> 2 ADP (R00127, EC 2.7.4.3). Catalysed by adenylate kinase: E4T55_00735.
* IMP <=> 1-(5'-Phosphoribosyl)-5-formamido-4-imidazolecarboxamide. IMP + H2O <=> 1-(5'-Phosphoribosyl)-5-formamido-4-imidazolecarboxamide (R01127, EC 3.5.4.10). Catalysed by phosphoribosylaminoimidazolecarboxamide formyltransferase / IMP cyclohydrolase: purH (E4T55_05565).
* IMP <=> Xanthosine 5'-phosphate. IMP + NAD+ + H2O <=> Xanthosine 5'-phosphate + NADH + H+ (R01130, EC 1.1.1.205). Catalysed by IMP dehydrogenase: guaB (E4T55_00940), E4T55_06345.
* Xanthosine 5'-phosphate <=> Xanthine. Xanthosine 5'-phosphate + Diphosphate <=> Xanthine + 5-Phospho-alpha-D-ribose 1-diphosphate (R02142, EC 2.4.2.8). Catalysed by hypoxanthine phosphoribosyltransferase: E4T55_01370.
* Xanthosine 5'-phosphate <=> Xanthosine. Xanthosine 5'-phosphate + H2O <=> Xanthosine + Orthophosphate (R02719, EC 3.1.3.5). Catalysed by 5'/3'-nucleotidase: surE (E4T55_01630).
* Xanthosine <=> Xanthine. Xanthosine + Orthophosphate <=> Xanthine + alpha-D-Ribose 1-phosphate (R02297, EC 2.4.2.1). Catalysed by purine-nucleoside phosphorylase: E4T55_00625.
* L-Asparagine <=> L-Aspartate. L-Asparagine + H2O <=> L-Aspartate + Ammonia (R00485, EC 3.5.1.1). Catalysed by L-asparaginase: ansA (E4T55_05970); L-asparaginase / beta-aspartyl-peptidase: E4T55_04440.
* Sulfate <=> Adenylyl sulfate. ATP + Sulfate <=> Diphosphate + Adenylyl sulfate (R00529, EC 2.7.7.4). Catalysed by bifunctional enzyme CysN/CysC: cysN (E4T55_12970); sulfate adenylyltransferase subunit 2: cysD (E4T55_12975).
* N-Acetylornithine <=> L-Ornithine. N-Acetylornithine + H2O <=> Acetate + L-Ornithine (R00669, EC 3.5.1.16). Catalysed by acetylornithine deacetylase: argE (E4T55_13570), argE (E4T55_13990).
* 5-Phosphoribosylamine <=> 5-Phospho-alpha-D-ribose 1-diphosphate. 5-Phosphoribosylamine + Diphosphate + L-Glutamate <=> L-Glutamine + 5-Phospho-alpha-D-ribose 1-diphosphate + H2O (R01072, EC 2.4.2.14). Catalysed by amidophosphoribosyltransferase: purF (E4T55_14730).
* L-Leucine <=> 4-Methyl-2-oxopentanoate. L-Leucine + H2O + NAD+ <=> 4-Methyl-2-oxopentanoate + Ammonia + NADH + H+ (R01088, EC 1.4.1.9). Catalysed by leucine dehydrogenase: E4T55_09250.
* L-Leucine <=> 4-Methyl-2-oxopentanoate. L-Leucine + 2-Oxoglutarate <=> 4-Methyl-2-oxopentanoate + L-Glutamate (R01090, EC 2.6.1.42). Catalysed by branched-chain amino acid aminotransferase: E4T55_11595.
* beta-D-Glucose <=> beta-D-Glucose 6-phosphate. ATP + beta-D-Glucose <=> ADP + beta-D-Glucose 6-phosphate (R01600, EC 2.7.1.2). Catalysed by glucokinase: E4T55_01135.
* alpha-D-Glucose <=> alpha-D-Glucose 6-phosphate. ATP + alpha-D-Glucose <=> ADP + alpha-D-Glucose 6-phosphate (R01786, EC 2.7.1.2). Catalysed by glucokinase: E4T55_01135.
* (S)-3-Hydroxybutanoyl-CoA <=> Acetoacetyl-CoA. (S)-3-Hydroxybutanoyl-CoA + NAD+ <=> Acetoacetyl-CoA + NADH + H+ (R01975, EC 1.1.1.35). Catalysed by 3-hydroxyacyl-CoA dehydrogenase / enoyl-CoA hydratase / 3-hydroxybutyryl-CoA epimerase: E4T55_01675.
* N-Acetylornithine <=> N-Acetyl-L-glutamate 5-semialdehyde. N-Acetylornithine + 2-Oxoglutarate <=> N-Acetyl-L-glutamate 5-semialdehyde + L-Glutamate (R02283, EC 2.6.1.11). Catalysed by acetylornithine/N-succinyldiaminopimelate aminotransferase: E4T55_07235.
* (S)-3-Hydroxybutanoyl-CoA <=> Crotonoyl-CoA. (S)-3-Hydroxybutanoyl-CoA <=> Crotonoyl-CoA + H2O (R03026, EC 4.2.1.150, 4.2.1.17). Catalysed by short-chain-enoyl-CoA hydratase: E4T55_13500; 3-hydroxyacyl-CoA dehydrogenase / enoyl-CoA hydratase / 3-hydroxybutyryl-CoA epimerase: E4T55_01675.
* Links (S)-2-Methylbutanoyl-CoA and CoA. (S)-2-Methylbutanoyl-CoA + Enzyme N6-(dihydrolipoyl)lysine <=> CoA + [Dihydrolipoyllysine-residue (2-methylpropanoyl)transferase] S-(2-methylbutanoyl)dihydrolipoyllysine (R03174, EC 2.3.1.168). Catalysed by 2-oxoisovalerate dehydrogenase E2 component (dihydrolipoyl transacylase): E4T55_14645.
* 5-Phosphoribosylamine <=> 5'-Phosphoribosylglycinamide. ATP + 5-Phosphoribosylamine + Glycine <=> ADP + Orthophosphate + 5'-Phosphoribosylglycinamide (R04144, EC 6.3.4.13). Catalysed by phosphoribosylamine---glycine ligase: purD (E4T55_14735).
* 5'-Phosphoribosylglycinamide <=> 5'-Phosphoribosyl-N-formylglycinamide. 10-Formyltetrahydrofolate + 5'-Phosphoribosylglycinamide <=> Tetrahydrofolate + 5'-Phosphoribosyl-N-formylglycinamide (R04325, EC 2.1.2.2). Catalysed by phosphoribosylglycinamide formyltransferase 1: purN (E4T55_14740).
* 5'-Phosphoribosyl-N-formylglycinamide <=> 2-(Formamido)-N1-(5'-phosphoribosyl)acetamidine. ATP + 5'-Phosphoribosyl-N-formylglycinamide + L-Glutamine + H2O <=> ADP + Orthophosphate + 2-(Formamido)-N1-(5'-phosphoribosyl)acetamidine + L-Glutamate (R04463, EC 6.3.5.3). Catalysed by phosphoribosylformylglycinamidine synthase subunit PurQ / glutaminase: purQ; phosphoribosylformylglycinamidine synthase subunit PurL: purL (E4T55_14710).
* 2-(Formamido)-N1-(5'-phosphoribosyl)acetamidine <=> Aminoimidazole ribotide. ATP + 2-(Formamido)-N1-(5'-phosphoribosyl)acetamidine <=> ADP + Orthophosphate + Aminoimidazole ribotide (R04208, EC 6.3.3.1). Catalysed by phosphoribosylformylglycinamidine cyclo-ligase: E4T55_14715.
* Aminoimidazole ribotide <=> 5-Carboxyamino-1-(5-phospho-D-ribosyl)imidazole. ATP + Aminoimidazole ribotide + HCO3- <=> ADP + Orthophosphate + 5-Carboxyamino-1-(5-phospho-D-ribosyl)imidazole (R07404, EC 6.3.4.18). Catalysed by 5-(carboxyamino)imidazole ribonucleotide synthase: E4T55_09060.
* 5-Carboxyamino-1-(5-phospho-D-ribosyl)imidazole <=> 1-(5-Phospho-D-ribosyl)-5-amino-4-imidazolecarboxylate (R07405, EC 5.4.99.18). Catalysed by 5-(carboxyamino)imidazole ribonucleotide mutase: purE (E4T55_09055).
* 1-(5-Phospho-D-ribosyl)-5-amino-4-imidazolecarboxylate <=> 1-(5'-Phosphoribosyl)-5-amino-4-(N-succinocarboxamide)-imidazole. ATP + 1-(5-Phospho-D-ribosyl)-5-amino-4-imidazolecarboxylate + L-Aspartate <=> ADP + Orthophosphate + 1-(5'-Phosphoribosyl)-5-amino-4-(N-succinocarboxamide)-imidazole (R04591, EC 6.3.2.6). Catalysed by phosphoribosylaminoimidazole-succinocarboxamide synthase: E4T55_14725.
* 1-(5'-Phosphoribosyl)-5-amino-4-(N-succinocarboxamide)-imidazole <=> 1-(5'-Phosphoribosyl)-5-amino-4-imidazolecarboxamide. 1-(5'-Phosphoribosyl)-5-amino-4-(N-succinocarboxamide)-imidazole <=> Fumarate + 1-(5'-Phosphoribosyl)-5-amino-4-imidazolecarboxamide (R04559, EC 4.3.2.2). Catalysed by adenylosuccinate lyase: purB (E4T55_01950).
* 1-(5'-Phosphoribosyl)-5-amino-4-imidazolecarboxamide <=> 1-(5'-Phosphoribosyl)-5-formamido-4-imidazolecarboxamide. 10-Formyltetrahydrofolate + 1-(5'-Phosphoribosyl)-5-amino-4-imidazolecarboxamide <=> Tetrahydrofolate + 1-(5'-Phosphoribosyl)-5-formamido-4-imidazolecarboxamide (R04560, EC 2.1.2.3). Catalysed by phosphoribosylaminoimidazolecarboxamide formyltransferase / IMP cyclohydrolase: purH.
* (2S,3S)-3-Hydroxy-2-methylbutanoyl-CoA <=> 2-Methylacetoacetyl-CoA. (2S,3S)-3-Hydroxy-2-methylbutanoyl-CoA + NAD+ <=> 2-Methylacetoacetyl-CoA + NADH + H+ (R04203, EC 1.1.1.35). Catalysed by 3-hydroxyacyl-CoA dehydrogenase / enoyl-CoA hydratase / 3-hydroxybutyryl-CoA epimerase: E4T55_01675.
* (2S,3S)-3-Hydroxy-2-methylbutanoyl-CoA <=> 2-Methylbut-2-enoyl-CoA. (2S,3S)-3-Hydroxy-2-methylbutanoyl-CoA <=> 2-Methylbut-2-enoyl-CoA + H2O (R04204, EC 4.2.1.17). Catalysed by 3-hydroxyacyl-CoA dehydrogenase / enoyl-CoA hydratase / 3-hydroxybutyryl-CoA epimerase: E4T55_01675.
* 2-Octaprenyl-6-methoxy-1,4-benzoquinone <=> 2-Octaprenyl-3-methyl-6-methoxy-1,4-benzoquinone. 2-Octaprenyl-6-methoxy-1,4-benzoquinone + S-Adenosyl-L-methionine <=> 2-Octaprenyl-3-methyl-6-methoxy-1,4-benzoquinone + S-Adenosyl-L-homocysteine (R04990). Catalysed by demethylmenaquinone methyltransferase / 2-methoxy-6-polyprenyl-1,4-benzoquinol methylase: ubiE.
* 2-Octaprenyl-3-methyl-5-hydroxy-6-methoxy-1,4-benzoquinone <=> Ubiquinone-8. 2-Octaprenyl-3-methyl-5-hydroxy-6-methoxy-1,4-benzoquinone + S-Adenosyl-L-methionine <=> Ubiquinone-8 + S-Adenosyl-L-homocysteine (R05614, EC 2.1.1.64). Catalysed by 2-polyprenyl-6-hydroxyphenyl methylase / 3-demethylubiquinone-9 3-methyltransferase: ubiG.
* (S)-3-Methyl-2-oxopentanoic acid + Enzyme N6-(lipoyl)lysine <=> [Dihydrolipoyllysine-residue (2-methylpropanoyl)transferase] S-(2-methylbutanoyl)dihydrolipoyllysine + CO2 (R04225, EC 1.2.4.4). Catalysed by 2-oxoisovalerate dehydrogenase E1 component subunit alpha: pdhA (E4T55_14655); 2-oxoisovalerate dehydrogenase E1 component subunit beta: E4T55_14650; 2-oxoisovalerate dehydrogenase E1 component: E4T55_09975.
* Enzyme N6-(dihydrolipoyl)lysine + NAD+ <=> Enzyme N6-(lipoyl)lysine + NADH + H+ (R07618, EC 1.8.1.4). Catalysed by dihydrolipoyl dehydrogenase: lpdA, E4T55_14500.

Other genes on the map
* E4T55_14505: pyruvate decarboxylase [K01568; EC 4.1.1.1]
* plsX (E4T55_00220): phosphate acyltransferase PlsX [K03621; EC 2.3.1.274]
* E4T55_14300: carbon-nitrogen hydrolase [K12251; EC 3.5.1.53]
* E4T55_11460: TauD/TfdA family dioxygenase [K22874; EC 1.14.20.9, 1.14.20.10]
* E4T55_11455: pyoverdine biosynthesis protein PvcA [K22952; EC 4.1.99.24]

This pathway is Biosynthesis of secondary metabolites - Legionella israelensis.
KEGG pathway lib01110

Modules complete in this genome
* Shikimate pathway, phosphoenolpyruvate + erythrose-4P => chorismate (M00022)
* Tryptophan biosynthesis, chorismate => tryptophan (M00023)
* C10-C20 isoprenoid biosynthesis, bacteria (M00364)
* Histidine biosynthesis, PRPP => histidine (M00026)
* Heme biosynthesis, plants and bacteria, glutamate => heme (M00121)
* Leucine biosynthesis, 2-oxoisovalerate => 2-oxoisocaproate (M00432)
* dTDP-L-Rha biosynthesis, Glc-1P => dTDP-L-Rha (M00793)

Related pathways
* Glycolysis / Gluconeogenesis; Citrate cycle (TCA cycle); Pentose phosphate pathway; Ubiquinone and other terpenoid-quinone biosynthesis; Arginine biosynthesis; Purine metabolism; Alanine, aspartate and glutamate metabolism; Glycine, serine and threonine metabolism; Monobactam biosynthesis; Cysteine and methionine metabolism; Valine, leucine and isoleucine degradation; Valine, leucine and isoleucine biosynthesis; Lysine biosynthesis; Histidine metabolism; Tryptophan metabolism; Phenylalanine, tyrosine and tryptophan biosynthesis; Novobiocin biosynthesis; Cyanoamino acid metabolism; Starch and sucrose metabolism; Streptomycin biosynthesis; Polyketide sugar unit biosynthesis; Acarbose and validamycin biosynthesis; Glycerophospholipid metabolism; alpha-Linolenic acid metabolism; Glyoxylate and dicarboxylate metabolism; Butanoate metabolism; Riboflavin metabolism; Pantothenate and CoA biosynthesis; Porphyrin metabolism; Terpenoid backbone biosynthesis; Biosynthesis of various other secondary metabolites; Biosynthesis of various plant secondary metabolites
